Glycine, serine and threonine metabolism in an organism or community that the file does not name
Subsystem of Peptostreptococcus_0 (cgj-tang/MAMBO_MCMC_run), a genome-scale metabolic model of an organism or community that the file does not name. It holds 11 reactions and 10 genes.
The model file names no subsystems; reactions are grouped by the subsystem or pathway that their identifiers have in BiGG, VMH, KEGG or MetaCyc, so a group may be only a fragment of its pathway.

- NADP + L-Homoserine ⇌ NADPH + H+ + L-Aspartate4-semialdehyde in the cytosol_0. L-Homoserine:NADP+ oxidoreductase (EC 1.1.1.3), encoded by kb|g.2613.peg.1044.
- NAD + L-Homoserine ⇌ NADH + H+ + L-Aspartate4-semialdehyde in the cytosol_0. L-Homoserine:NAD+ oxidoreductase (EC 1.1.1.3), encoded by kb|g.2613.peg.1044.
- NAD + 3-Phosphoglycerate ⇌ NADH + H+ + 3-Phosphonooxypyruvate in the cytosol_0. 3-Phospho-D-glycerate:NAD+ 2-oxidoreductase (EC 1.1.1.95), encoded by (kb|g.2613.peg.1736) or (kb|g.2613.peg.637).
- ATP + L-Homoserine ⇌ ADP + O-Phospho-L-homoserine in the cytosol_0. ATP:L-homoserine O-phosphotransferase (EC 2.7.1.39), encoded by kb|g.2613.peg.1355.
- H2O + O-Phospho-L-homoserine ⇌ Phosphate + H+ + L-Threonine in the cytosol_0. O-Phospho-L-homoserine phospho-lyase (adding water) (EC 4.2.3.1, 4.2.99.2), encoded by kb|g.2613.peg.1786.
- L-Threonine ⇌ Glycine + Acetaldehyde in the cytosol_0. L-Threonine acetaldehyde-lyase (EC 4.1.2.5), encoded by kb|g.2613.peg.99.
- L-Threonine → NH3 + 2-Oxobutyrate in the cytosol_0. L-threonine ammonia-lyase (EC 4.3.1.19), encoded by kb|g.2613.peg.1152.
- NAD + L-Threonine ⇌ NADH + H+ + L-2-Amino-acetoacetate in the cytosol_0. L-Threonine:NAD+ oxidoreductase (EC 1.1.1.103), encoded by kb|g.2613.peg.1554.
- H2O + phosphoserine → Phosphate + L-Serine + H+ in the cytosol_0. L-O-Phosphoserine phosphohydrolase (EC 3.1.3.3), encoded by kb|g.2613.peg.1195.
- L-Serine ⇌ NH3 + Pyruvate in the cytosol_0. L-serine ammonia-lyase (EC 4.2.1.13, 4.3.1.17, 4.3.1.19), encoded by kb|g.2613.peg.1005.
- NAD + 1-Aminopropan-2-ol → NADH + H+ + Aminoacetone in the cytosol_0. 1 Aminopropan 2 ol NAD oxidoreductase (EC 1.1.1.75), encoded by unknown gene.